Quorum sensing - Chlamydia psittaci 84/55
KEGG pathway cpsb02024
Organism: Chlamydia psittaci 84/55 (Prokaryotes > Bacteria > Chlamydiota > Chlamydia)
Projected from a reference pathway through KEGG orthologs, so not all of it need apply to this organism.
Class: Cellular Processes > Cellular community - prokaryotes

## Genes
* B595_0075: peptide/nickel transport system ATP-binding protein [K02031]
* B595_0692: bacterial extracellular solute-binding s, 5 Middle family protein [K02035]
* secA (B595_1060): preprotein translocase, SecA subunit [K03070; EC 7.4.2.8]
* secG (B595_0362): preprotein translocase subunit SecG [K03075]
* secY (B595_0129): preprotein translocase subunit SecY [K03076]
* ffh (B595_0759): signal recognition particle protein [K03106; EC 3.6.5.4]
* ftsY (B595_0899): fused signal recognition particle receptor [K03110]
* yajC (B595_1008): preprotein translocase subunit YajC [K03210]
* B595_0548: YidC/Oxa1 family membrane protein insertase [K03217]
* B595_0697: oligopeptide transport system ATP-binding protein [K10823]
* B595_0565: CRP/FNR family transcriptional regulator, cyclic AMP receptor protein [K10914]
* ribD (B595_1027): riboflavin biosynthesis protein RibD [K11752; EC 3.5.4.26, 1.1.1.193]
* secD (B595_0208): SecD/SecF fusion protein [K12257]
* B595_0628: oligopeptide transport system substrate-binding protein [K15580]
* B595_0694: oligopeptide transport system permease protein [K15581]
* B595_0695: oligopeptide transport system permease protein [K15582]
* B595_0698: oligopeptide transport system ATP-binding protein [K15583]
* B595_0578: glutamate:GABA antiporter [K20265]
